# Metabolic pathways - Trametes versicolor (part 5 of 7)
KEGG pathway tvs01100
Organism: Trametes versicolor (Eukaryotes > Fungi > Basidiomycetes > Agaricomycetes)
Genes are placed on KEGG's reference pathway by orthology. The organism may not use every step.
Only part of this genome's gene assignments is listed here.

Further reactions:
- O-Acetyl-L-serine + Hydrogen sulfide <=> L-Cysteine. O-Acetyl-L-serine + Hydrogen sulfide <=> L-Cysteine + Acetate (R00897, EC 2.5.1.47). Catalysed by cysteine synthase: TRAVEDRAFT_26407, TRAVEDRAFT_56075; O-acetylhomoserine/O-acetylserine sulfhydrylase: TRAVEDRAFT_24316, TRAVEDRAFT_53371, TRAVEDRAFT_61195.
- N-Acylsphingosine <=> Glucosylceramide. UDP-glucose + N-Acylsphingosine <=> UDP + Glucosylceramide (R01497, EC 2.4.1.80). Catalysed by ceramide glucosyltransferase: TRAVEDRAFT_61940.
- Betaine aldehyde <=> Betaine. Betaine aldehyde + NAD+ + H2O <=> Betaine + NADH + 2 H+ (R02565, EC 1.2.1.8). Catalysed by aldehyde dehydrogenase family 7 member A1: TRAVEDRAFT_31575.
- Betaine aldehyde <=> Betaine. Betaine aldehyde + NADP+ + H2O <=> Betaine + NADPH + 2 H+ (R02566, EC 1.2.1.8). Catalysed by aldehyde dehydrogenase family 7 member A1: TRAVEDRAFT_31575.
- UDP-alpha-D-galactose <=> UDP-alpha-D-galactofuranose (R00505, EC 5.4.99.9). Catalysed by UDP-galactopyranose mutase: TRAVEDRAFT_134744.
- Hexadecanoic acid <=> Palmitoyl-CoA. ATP + Hexadecanoic acid + CoA <=> AMP + Palmitoyl-CoA + Diphosphate (R01280, EC 6.2.1.3). Catalysed by long-chain-fatty-acid---CoA ligase: TRAVEDRAFT_127107, TRAVEDRAFT_164992, TRAVEDRAFT_28052, TRAVEDRAFT_46376.
- Ubiquinone + NADH + H+ => Ubiquinol + NAD+. Ubiquinone + NADH + H+ + 4 H+ <=> Ubiquinol + NAD+ + 4 H+ (R11945, EC 7.1.1.2). Catalysed by NADH dehydrogenase (ubiquinone) flavoprotein 2: TRAVEDRAFT_120720.
- Ubiquinone + Succinate <=> Ubiquinol + Fumarate (R13223, EC 1.3.5.1). Catalysed by succinate dehydrogenase (ubiquinone) flavoprotein subunit: TRAVEDRAFT_28260; succinate dehydrogenase (ubiquinone) iron-sulfur subunit: TRAVEDRAFT_66104.
- D-Ribose 5-phosphate <=> 5-Phospho-alpha-D-ribose 1-diphosphate. ATP + D-Ribose 5-phosphate <=> AMP + 5-Phospho-alpha-D-ribose 1-diphosphate (R01049, EC 2.7.6.1). Catalysed by ribose-phosphate pyrophosphokinase: TRAVEDRAFT_120502, TRAVEDRAFT_25760.
- (Glc)3 (GlcNAc)2 (Man)9 (PP-Dol)1 + Protein asparagine <=> Dolichyl diphosphate + (Glc)3 (GlcNAc)2 (Man)9 (Asn)1. Protein asparagine + G00008 <=> Dolichyl diphosphate + G00009 (R05976, EC 2.4.99.18). Catalysed by dolichyl-diphosphooligosaccharide---protein glycosyltransferase: TRAVEDRAFT_71722; dolichyl-diphosphooligosaccharide---protein glycosyltransferase subunit 2 (ribophorin II): TRAVEDRAFT_74099; dolichyl-diphosphooligosaccharide---protein glycosyltransferase subunit 3/6: TRAVEDRAFT_35726.
- ADP + Orthophosphate <=> ATP + H2O. ATP + H2O <=> ADP + Orthophosphate (R00086, EC 3.6.1.5). Catalysed by Golgi apyrase: TRAVEDRAFT_145439.
- 3-Oxostearoyl-[acp] <=> (3R)-3-Hydroxyoctadecanoyl-[acyl-carrier protein]. 3-Oxostearoyl-[acp] + NADPH + H+ <=> (3R)-3-Hydroxyoctadecanoyl-[acyl-carrier protein] + NADP+ (R07763, EC 1.1.1.100). Catalysed by 3-oxoacyl-[acyl-carrier protein] reductase: TRAVEDRAFT_120110, TRAVEDRAFT_148139, TRAVEDRAFT_159946.
- Octanoic acid <=> [Lipoyl-carrier protein E2]-N6-octanoyl-L-lysine. ATP + Octanoic acid + Lipoyl-carrier protein E2 <=> [Lipoyl-carrier protein E2]-N6-octanoyl-L-lysine + AMP + Diphosphate (R12429, EC 6.3.1.20). Catalysed by lipoate---protein ligase: TRAVEDRAFT_116359.
- Retinol <=> Retinal. Retinol + NAD+ <=> Retinal + NADH + H+ (R02124, EC 1.1.1.1). Catalysed by S-(hydroxymethyl)glutathione dehydrogenase / alcohol dehydrogenase: TRAVEDRAFT_18373; alcohol dehydrogenase, propanol-preferring: TRAVEDRAFT_131096, TRAVEDRAFT_17281, TRAVEDRAFT_21419, TRAVEDRAFT_34454, TRAVEDRAFT_43004, TRAVEDRAFT_43017, TRAVEDRAFT_43593, TRAVEDRAFT_69342.
- Retinol <=> Retinal. Retinol + NADP+ <=> Retinal + NADPH + H+ (R08379, EC 1.1.1.300). Catalysed by retinol dehydrogenase 12: TRAVEDRAFT_136297.
- CoA <=> Acyl-carrier protein. CoA + Apo-[acyl-carrier protein] <=> Adenosine 3',5'-bisphosphate + Acyl-carrier protein (R01625, EC 2.7.8.-). Catalysed by 4'-phosphopantetheinyl transferase: TRAVEDRAFT_163420.
- Hexadecanoyl-[acp] <=> Palmitoyl-CoA. Hexadecanoyl-[acp] + CoA <=> Palmitoyl-CoA + Acyl-carrier protein (R10700, EC 2.3.1.86). Catalysed by fatty acid synthase subunit beta, fungi type: TRAVEDRAFT_149581, TRAVEDRAFT_41081.
- Acetoacetyl-CoA <=> Acetoacetate. ATP + Acetoacetate + CoA <=> AMP + Diphosphate + Acetoacetyl-CoA (R01357, EC 6.2.1.16). Catalysed by acetoacetyl-CoA synthetase: TRAVEDRAFT_57085.
- Acetoacetyl-CoA <=> (S)-3-Hydroxybutanoyl-CoA. (S)-3-Hydroxybutanoyl-CoA + NADP+ <=> Acetoacetyl-CoA + NADPH + H+ (R01976, EC 1.1.1.157). Catalysed by 3-hydroxybutyryl-CoA dehydrogenase: TRAVEDRAFT_31193.
- Carnosine <=> beta-Alanyl-N(pi)-methyl-L-histidine. S-Adenosyl-L-methionine + Carnosine <=> S-Adenosyl-L-homocysteine + beta-Alanyl-N(pi)-methyl-L-histidine (R02144, EC 2.1.1.22). Catalysed by carnosine N-methyltransferase: TRAVEDRAFT_60824.
- 3-Oxopropanoate <=> beta-Alanine. beta-Alanine + 2-Oxoglutarate <=> 3-Oxopropanoate + L-Glutamate (R00908, EC 2.6.1.19). Catalysed by 4-aminobutyrate aminotransferase: TRAVEDRAFT_43893.
- Propanoyl-CoA <=> 2-Methylacetoacetyl-CoA. Propanoyl-CoA + Acetyl-CoA <=> CoA + 2-Methylacetoacetyl-CoA (R00927, EC 2.3.1.16). Catalysed by acetyl-CoA acyltransferase 1: TRAVEDRAFT_158338, TRAVEDRAFT_159255, TRAVEDRAFT_58924.
- Propanoyl-CoA <=> Enzyme N6-(S-propyldihydrolipoyl)lysine. Propanoyl-CoA + Enzyme N6-(dihydrolipoyl)lysine <=> CoA + Enzyme N6-(S-propyldihydrolipoyl)lysine (R10998, EC 2.3.1.168). Catalysed by 2-oxoisovalerate dehydrogenase E2 component (dihydrolipoyl transacylase): TRAVEDRAFT_42538.
- L-Glutamate <=> L-Glutamine. L-Glutamine + H2O <=> L-Glutamate + Ammonia (R00256, EC 6.3.5.5). Catalysed by carbamoyl-phosphate synthase large subunit: TRAVEDRAFT_173716; carbamoyl-phosphate synthase small subunit: TRAVEDRAFT_161111; carbamoyl-phosphate synthase / aspartate carbamoyltransferase: TRAVEDRAFT_155672.
- 2-Oxoglutaramate <=> 2-Oxoglutarate. 2-Oxoglutaramate + H2O <=> 2-Oxoglutarate + Ammonia (R00269, EC 3.5.1.3). Catalysed by omega-amidase: TRAVEDRAFT_28212.
- 2-Oxoglutarate <=> L-Glutamate. 2 L-Glutamate + NAD+ <=> L-Glutamine + 2-Oxoglutarate + NADH + H+ (R00093, EC 1.4.1.14). Catalysed by glutamate synthase (NADH): TRAVEDRAFT_27775.
- L-Glutamate <=> (S)-1-Pyrroline-5-carboxylate. (S)-1-Pyrroline-5-carboxylate + NAD+ + 2 H2O <=> L-Glutamate + NADH + H+ (R00707, EC 1.2.1.88). Catalysed by 1-pyrroline-5-carboxylate dehydrogenase: TRAVEDRAFT_34882.
- 2-Oxoglutarate <=> L-Glutamate. L-Glutamate + NAD+ + H2O <=> 2-Oxoglutarate + Ammonia + NADH + H+ (R00243, EC 1.4.1.2). Catalysed by glutamate dehydrogenase: TRAVEDRAFT_156153.
- Glycine + 2-Oxoglutarate <=> Glyoxylate + L-Glutamate. Glycine + H2O + Oxygen <=> Glyoxylate + Ammonia + Hydrogen peroxide (R00366, EC 1.4.3.3). Catalysed by D-amino-acid oxidase: TRAVEDRAFT_138608, TRAVEDRAFT_51132, TRAVEDRAFT_65970, TRAVEDRAFT_91618.
- Glyoxylate <=> Glycolate. Glycolate + NADP+ <=> Glyoxylate + NADPH + H+ (R00465, EC 1.1.1.79). Catalysed by glyoxylate/hydroxypyruvate reductase: TRAVEDRAFT_129867, TRAVEDRAFT_50042.
- (4R)-4-Hydroxy-2-oxoglutarate <=> L-erythro-4-Hydroxyglutamate. L-erythro-4-Hydroxyglutamate + 2-Oxoglutarate <=> (4R)-4-Hydroxy-2-oxoglutarate + L-Glutamate (R05052, EC 2.6.1.1). Catalysed by aspartate aminotransferase, cytoplasmic: TRAVEDRAFT_145091; aspartate aminotransferase, mitochondrial: TRAVEDRAFT_109115.
- L-erythro-4-Hydroxyglutamate <=> L-1-Pyrroline-3-hydroxy-5-carboxylate. L-1-Pyrroline-3-hydroxy-5-carboxylate + NAD+ + 2 H2O <=> L-erythro-4-Hydroxyglutamate + NADH + H+ (R04444, EC 1.2.1.88). Catalysed by 1-pyrroline-5-carboxylate dehydrogenase: TRAVEDRAFT_34882.
- L-erythro-4-Hydroxyglutamate <=> L-1-Pyrroline-3-hydroxy-5-carboxylate. L-1-Pyrroline-3-hydroxy-5-carboxylate + NADP+ + 2 H2O <=> L-erythro-4-Hydroxyglutamate + NADPH + H+ (R04445, EC 1.2.1.88). Catalysed by 1-pyrroline-5-carboxylate dehydrogenase: TRAVEDRAFT_34882.
- L-erythro-4-Hydroxyglutamate <=> L-4-Hydroxyglutamate semialdehyde. L-erythro-4-Hydroxyglutamate + NADH + H+ <=> L-4-Hydroxyglutamate semialdehyde + NAD+ + H2O (R05051, EC 1.2.1.88). Catalysed by 1-pyrroline-5-carboxylate dehydrogenase: TRAVEDRAFT_34882.
- L-Serine + Glyoxylate <=> Glycine + Hydroxypyruvate. L-Serine + Pyruvate <=> Hydroxypyruvate + L-Alanine (R00585, EC 2.6.1.51). Catalysed by alanine-glyoxylate transaminase / serine-glyoxylate transaminase / serine-pyruvate transaminase: TRAVEDRAFT_29244.
- Glycine <=> L-Threonine. L-Threonine <=> Glycine + Acetaldehyde (R00751, EC 4.1.2.48). Catalysed by threonine aldolase: TRAVEDRAFT_55693.
- Pyruvate <=> (S)-Lactate. (S)-Lactate + 2 Ferricytochrome c <=> Pyruvate + 2 Ferrocytochrome c + 2 H+ (R00196, EC 1.1.2.3). Catalysed by L-lactate dehydrogenase (cytochrome): TRAVEDRAFT_74496.
- Acetate <=> Acetyl adenylate. ATP + Acetate <=> Diphosphate + Acetyl adenylate (R00316, EC 6.2.1.1). Catalysed by acetyl-CoA synthetase: TRAVEDRAFT_67500.
- Acetyl adenylate <=> Acetyl-CoA. Acetyl adenylate + CoA <=> AMP + Acetyl-CoA (R00236, EC 6.2.1.1). Catalysed by acetyl-CoA synthetase: TRAVEDRAFT_67500.
- Acetaldehyde <=> Acetate. Acetaldehyde + NAD+ + H2O <=> Acetate + NADH + H+ (R00710, EC 1.2.1.3). Catalysed by aldehyde dehydrogenase (NAD+): TRAVEDRAFT_136228, TRAVEDRAFT_26150, TRAVEDRAFT_27280, TRAVEDRAFT_41006; aldehyde dehydrogenase family 7 member A1: TRAVEDRAFT_31575.
- Pyruvate <=> Acetyl-CoA. Pyruvate + CoA + NAD+ <=> Acetyl-CoA + CO2 + NADH + H+ (R00209, EC 1.2.1.104). Catalysed by pyruvate dehydrogenase E1 component subunit alpha: TRAVEDRAFT_27891; pyruvate dehydrogenase E1 component subunit beta: TRAVEDRAFT_116783; dihydrolipoyl dehydrogenase: TRAVEDRAFT_127790; pyruvate dehydrogenase E2 component (dihydrolipoyllysine-residue acetyltransferase): TRAVEDRAFT_139210.
- Pyruvate <=> L-Cysteine. L-Cysteine + H2O <=> Hydrogen sulfide + Pyruvate + Ammonia (R00782, EC 4.4.1.1). Catalysed by cystathionine gamma-lyase: TRAVEDRAFT_30565.
- L-Cystine <=> Thiocysteine. L-Cystine + H2O <=> Pyruvate + Ammonia + Thiocysteine (R02408, EC 4.4.1.1). Catalysed by cystathionine gamma-lyase: TRAVEDRAFT_30565.
- L-Cysteate <=> 3-Sulfopyruvate. L-Cysteate + 2-Oxoglutarate <=> 3-Sulfopyruvate + L-Glutamate (R02433, EC 2.6.1.1). Catalysed by aspartate aminotransferase, cytoplasmic: TRAVEDRAFT_145091; aspartate aminotransferase, mitochondrial: TRAVEDRAFT_109115.
- Pyruvate <=> Mercaptopyruvate. Mercaptopyruvate + Thioredoxin <=> Hydrogen sulfide + Pyruvate + Thioredoxin disulfide (R03105, EC 2.8.1.2). Catalysed by thiosulfate/3-mercaptopyruvate sulfurtransferase: TRAVEDRAFT_33615.
- 3-Sulfinylpyruvate <=> 3-Sulfino-L-alanine. 3-Sulfino-L-alanine + 2-Oxoglutarate <=> 3-Sulfinylpyruvate + L-Glutamate (R02619, EC 2.6.1.1). Catalysed by aspartate aminotransferase, cytoplasmic: TRAVEDRAFT_145091; aspartate aminotransferase, mitochondrial: TRAVEDRAFT_109115.
- L-Cysteine + [Enzyme]-cysteine <=> [Enzyme]-S-sulfanylcysteine. [Enzyme]-cysteine + L-Cysteine <=> [Enzyme]-S-sulfanylcysteine + L-Alanine (R07460, EC 2.8.1.7). Catalysed by cysteine desulfurase: TRAVEDRAFT_57523.
- 3-Sulfino-L-alanine <=> Hypotaurine. 3-Sulfino-L-alanine <=> Hypotaurine + CO2 (R02466, EC 4.1.1.15). Catalysed by glutamate decarboxylase: TRAVEDRAFT_70933, TRAVEDRAFT_73497.
- Taurine <=> L-Cysteate. L-Cysteate <=> Taurine + CO2 (R01682, EC 4.1.1.15). Catalysed by glutamate decarboxylase: TRAVEDRAFT_70933, TRAVEDRAFT_73497.
- Mercaptopyruvate <=> L-Cysteine. L-Cysteine + 2-Oxoglutarate <=> Mercaptopyruvate + Glutamate (R00896, EC 2.6.1.1). Catalysed by aspartate aminotransferase, cytoplasmic: TRAVEDRAFT_145091; aspartate aminotransferase, mitochondrial: TRAVEDRAFT_109115.
- Phosphoenolpyruvate <=> Pyruvate. Nucleoside triphosphate + Pyruvate <=> NDP + Phosphoenolpyruvate (R02320, EC 2.7.1.40). Catalysed by pyruvate kinase: TRAVEDRAFT_110904.
- 2-Oxoglutarate <=> Succinyl-CoA. 2-Oxoglutarate + CoA + NAD+ <=> Succinyl-CoA + CO2 + NADH + H+ (R08549, EC 1.2.1.105). Catalysed by 2-oxoglutarate dehydrogenase E1 component: TRAVEDRAFT_152358, TRAVEDRAFT_58092; dihydrolipoyl dehydrogenase: TRAVEDRAFT_127790; 2-oxoglutarate dehydrogenase E2 component (dihydrolipoamide succinyltransferase): TRAVEDRAFT_30906.
- 2-Methylpropanoyl-CoA <=> 2-Methylprop-2-enoyl-CoA. 2-Methylpropanoyl-CoA + Acceptor <=> 2-Methylprop-2-enoyl-CoA + Reduced acceptor (R02661, EC 1.3.8.5, 1.3.8.7). Catalysed by acyl-CoA dehydrogenase: TRAVEDRAFT_57215; short-chain 2-methylacyl-CoA dehydrogenase: TRAVEDRAFT_144721.
- 2-Methylprop-2-enoyl-CoA <=> (S)-3-Hydroxyisobutyryl-CoA. 2-Methylprop-2-enoyl-CoA + H2O <=> (S)-3-Hydroxyisobutyryl-CoA (R04224, EC 4.2.1.17). Catalysed by enoyl-CoA hydratase: TRAVEDRAFT_74886.
- (S)-Methylmalonate semialdehyde <=> Methylmalonate. (S)-Methylmalonate semialdehyde + NAD+ + H2O <=> Methylmalonate + NADH + H+ (R03869, EC 1.2.1.3). Catalysed by aldehyde dehydrogenase (NAD+): TRAVEDRAFT_136228, TRAVEDRAFT_26150, TRAVEDRAFT_27280, TRAVEDRAFT_41006; aldehyde dehydrogenase family 7 member A1: TRAVEDRAFT_31575.
- 2-Methylpropanoyl-CoA <=> [Dihydrolipoyllysine-residue (2-methylpropanoyl)transferase] S-(2-methylpropanoyl)dihydrolipoyllysine. 2-Methylpropanoyl-CoA + Enzyme N6-(dihydrolipoyl)lysine <=> CoA + [Dihydrolipoyllysine-residue (2-methylpropanoyl)transferase] S-(2-methylpropanoyl)dihydrolipoyllysine (R02662, EC 2.3.1.168). Catalysed by 2-oxoisovalerate dehydrogenase E2 component (dihydrolipoyl transacylase): TRAVEDRAFT_42538.
- Phosphatidylcholine <=> Phosphatidate. Phosphatidylcholine + H2O <=> Phosphatidate + Choline (R01310, EC 3.1.4.4). Catalysed by phospholipase D1/2: TRAVEDRAFT_36575, TRAVEDRAFT_75277.
- Phenylpyruvate <=> 2-Hydroxy-3-phenylpropenoate (R01378, EC 5.3.2.1). Catalysed by phenylpyruvate tautomerase: TRAVEDRAFT_138052, TRAVEDRAFT_36441, TRAVEDRAFT_46171.
- 2-Phenylacetamide <=> Phenylacetic acid. 2-Phenylacetamide + H2O <=> Phenylacetic acid + Ammonia (R02540, EC 3.5.1.4). Catalysed by amidase: TRAVEDRAFT_133552, TRAVEDRAFT_160039, TRAVEDRAFT_161547, TRAVEDRAFT_25794, TRAVEDRAFT_52365, TRAVEDRAFT_55056, TRAVEDRAFT_55560.
- L-Phenylalanine <=> Phenethylamine. L-Phenylalanine <=> Phenethylamine + CO2 (R00699, EC 4.1.1.28). Catalysed by aromatic-L-amino-acid/L-tryptophan decarboxylase: TRAVEDRAFT_60917.
- 3-(4-Hydroxyphenyl)pyruvate <=> 2-Hydroxy-3-(4-hydroxyphenyl)propenoate (R03342, EC 5.3.2.1). Catalysed by phenylpyruvate tautomerase: TRAVEDRAFT_138052, TRAVEDRAFT_36441, TRAVEDRAFT_46171.
- Mandelonitrile <=> Prunasin. Prunasin + H2O <=> Mandelonitrile + D-Glucose (R02558, EC 3.2.1.21). Catalysed by beta-glucosidase: TRAVEDRAFT_136252; beta-glucosidase: TRAVEDRAFT_146818, TRAVEDRAFT_55634, TRAVEDRAFT_57362, TRAVEDRAFT_68557, TRAVEDRAFT_71035.
- Prunasin <=> Amygdalin. Prunasin + D-Glucose <=> Amygdalin + H2O (R02985, EC 3.2.1.21). Catalysed by beta-glucosidase: TRAVEDRAFT_136252; beta-glucosidase: TRAVEDRAFT_146818, TRAVEDRAFT_55634, TRAVEDRAFT_57362, TRAVEDRAFT_68557, TRAVEDRAFT_71035.
- Quercetin <=> Isoquercitrin. Isoquercitrin + H2O <=> Quercetin + beta-D-Glucose (R13065, EC 3.2.1.21). Catalysed by beta-glucosidase: TRAVEDRAFT_146818, TRAVEDRAFT_55634, TRAVEDRAFT_57362, TRAVEDRAFT_68557, TRAVEDRAFT_71035.
- D-Ribulose 5-phosphate <=> D-Ribulose. ATP + D-Ribulose <=> ADP + D-Ribulose 5-phosphate (R01526, EC 2.7.1.47). Catalysed by D-ribulokinase: TRAVEDRAFT_63604.
- GMP <=> GDP. GDP + H2O <=> GMP + Orthophosphate (R00328, EC 3.6.1.5). Catalysed by Golgi apyrase: TRAVEDRAFT_145439.
- GDP <=> GTP. GTP + H2O <=> GDP + Orthophosphate (R00335, EC 3.6.1.5). Catalysed by Golgi apyrase: TRAVEDRAFT_145439.
- GDP <=> GTP. GTP + Pyruvate <=> GDP + Phosphoenolpyruvate (R00430, EC 2.7.1.40). Catalysed by pyruvate kinase: TRAVEDRAFT_110904.
- Xanthosine 5'-phosphate <=> Xanthosine. Xanthosine 5'-phosphate + H2O <=> Xanthosine + Orthophosphate (R02719, EC 3.1.3.5). Catalysed by 5'-nucleotidase: TRAVEDRAFT_165543; 5'/3'-nucleotidase: TRAVEDRAFT_165641, TRAVEDRAFT_59656.
- Deoxyguanosine <=> dGMP. dGMP + H2O <=> Deoxyguanosine + Orthophosphate (R01968, EC 3.1.3.5, 3.1.3.89). Catalysed by 5'-nucleotidase: TRAVEDRAFT_165543; 5'/3'-nucleotidase: TRAVEDRAFT_165641, TRAVEDRAFT_59656; 5'-deoxynucleotidase: TRAVEDRAFT_167858.
- Thiosulfate <=> Sulfite. Thiosulfate + Cyanide ion <=> Sulfite + Thiocyanate (R01931, EC 2.8.1.1). Catalysed by thiosulfate/3-mercaptopyruvate sulfurtransferase: TRAVEDRAFT_33615.
- Sulfate <=> Adenylyl sulfate. ADP + Sulfate <=> Orthophosphate + Adenylyl sulfate (R00530, EC 2.7.7.5). Catalysed by sulfate adenylyltransferase (ADP) / adenylylsulfatase: TRAVEDRAFT_126380.
- ADP <=> AMP. ADP + H2O <=> AMP + Orthophosphate (R00122, EC 3.6.1.5). Catalysed by Golgi apyrase: TRAVEDRAFT_145439.
- AMP <=> Adenine. AMP + Diphosphate <=> Adenine + 5-Phospho-alpha-D-ribose 1-diphosphate (R00190, EC 2.4.2.7). Catalysed by adenine phosphoribosyltransferase: TRAVEDRAFT_35205.
- dATP <=> dADP. dATP + Pyruvate <=> dADP + Phosphoenolpyruvate (R01138, EC 2.7.1.40). Catalysed by pyruvate kinase: TRAVEDRAFT_110904.
- dADP <=> dAMP. ATP + dAMP <=> ADP + dADP (R01547, EC 2.7.4.3). Catalysed by adenylate kinase: TRAVEDRAFT_146611.
- dAMP <=> Deoxyadenosine. dAMP + H2O <=> Deoxyadenosine + Orthophosphate (R02088, EC 3.1.3.5, 3.1.3.89). Catalysed by 5'-nucleotidase: TRAVEDRAFT_165543; 5'/3'-nucleotidase: TRAVEDRAFT_165641, TRAVEDRAFT_59656; 5'-deoxynucleotidase: TRAVEDRAFT_167858.
- Deoxyadenosine <=> Deoxyinosine. Deoxyadenosine + H2O <=> Deoxyinosine + Ammonia (R02556, EC 3.5.4.4). Catalysed by adenosine deaminase CECR1: TRAVEDRAFT_136890, TRAVEDRAFT_157025, TRAVEDRAFT_61517.
- Sulfate <=> Adenylyl sulfate. Adenylyl sulfate + H2O <=> AMP + Sulfate (R00531, EC 3.6.2.1). Catalysed by sulfate adenylyltransferase (ADP) / adenylylsulfatase: TRAVEDRAFT_126380.
- 1-(5'-Phosphoribosyl)-5-amino-4-imidazolecarboxamide <=> 5-Amino-4-imidazolecarboxyamide. 1-(5'-Phosphoribosyl)-5-amino-4-imidazolecarboxamide + Diphosphate <=> 5-Amino-4-imidazolecarboxyamide + 5-Phospho-alpha-D-ribose 1-diphosphate (R04378, EC 2.4.2.7). Catalysed by adenine phosphoribosyltransferase: TRAVEDRAFT_35205.
- 3-Methyl-2-oxobutanoic acid <=> [Dihydrolipoyllysine-residue (2-methylpropanoyl)transferase] S-(2-methylpropanoyl)dihydrolipoyllysine. 3-Methyl-2-oxobutanoic acid + Enzyme N6-(lipoyl)lysine <=> [Dihydrolipoyllysine-residue (2-methylpropanoyl)transferase] S-(2-methylpropanoyl)dihydrolipoyllysine + CO2 (R01701, EC 1.2.4.4). Catalysed by 2-oxoisovalerate dehydrogenase E1 component subunit alpha: TRAVEDRAFT_75734.
- 2-Oxobutanoate <=> 2-(alpha-Hydroxypropyl)thiamine diphosphate. 2-Oxobutanoate + Thiamin diphosphate <=> 2-(alpha-Hydroxypropyl)thiamine diphosphate + CO2 (R10996, EC 1.2.4.4). Catalysed by 2-oxoisovalerate dehydrogenase E1 component subunit alpha: TRAVEDRAFT_75734.
- 2-(alpha-Hydroxypropyl)thiamine diphosphate <=> Enzyme N6-(S-propyldihydrolipoyl)lysine. 2-(alpha-Hydroxypropyl)thiamine diphosphate + Enzyme N6-(lipoyl)lysine <=> Enzyme N6-(S-propyldihydrolipoyl)lysine + Thiamin diphosphate (R10997, EC 1.2.4.4). Catalysed by 2-oxoisovalerate dehydrogenase E1 component subunit alpha: TRAVEDRAFT_75734.
- (S)-3-Methyl-2-oxopentanoic acid <=> [Dihydrolipoyllysine-residue (2-methylpropanoyl)transferase] S-(2-methylbutanoyl)dihydrolipoyllysine. (S)-3-Methyl-2-oxopentanoic acid + Enzyme N6-(lipoyl)lysine <=> [Dihydrolipoyllysine-residue (2-methylpropanoyl)transferase] S-(2-methylbutanoyl)dihydrolipoyllysine + CO2 (R04225, EC 1.2.4.4). Catalysed by 2-oxoisovalerate dehydrogenase E1 component subunit alpha: TRAVEDRAFT_75734.
- (S)-2-Methylbutanoyl-CoA <=> [Dihydrolipoyllysine-residue (2-methylpropanoyl)transferase] S-(2-methylbutanoyl)dihydrolipoyllysine. (S)-2-Methylbutanoyl-CoA + Enzyme N6-(dihydrolipoyl)lysine <=> CoA + [Dihydrolipoyllysine-residue (2-methylpropanoyl)transferase] S-(2-methylbutanoyl)dihydrolipoyllysine (R03174, EC 2.3.1.168). Catalysed by 2-oxoisovalerate dehydrogenase E2 component (dihydrolipoyl transacylase): TRAVEDRAFT_42538.
- D-Fructose <=> D-Fructose 6-phosphate. ATP + D-Fructose <=> ADP + D-Fructose 6-phosphate (R00760, EC 2.7.1.1). Catalysed by hexokinase: TRAVEDRAFT_116044, TRAVEDRAFT_156755.
- D-Fructose 1-phosphate <=> Glycerone phosphate. D-Fructose 1-phosphate <=> Glycerone phosphate + D-Glyceraldehyde (R02568, EC 4.1.2.13). Catalysed by fructose-bisphosphate aldolase, class II: TRAVEDRAFT_147704, TRAVEDRAFT_31116.
- alpha-D-Glucose <=> beta-D-Glucose (R01602, EC 5.1.3.3). Catalysed by aldose 1-epimerase: TRAVEDRAFT_72364.
- beta-D-Glucose <=> beta-D-Glucose 6-phosphate. ATP + beta-D-Glucose <=> ADP + beta-D-Glucose 6-phosphate (R01600, EC 2.7.1.1). Catalysed by hexokinase: TRAVEDRAFT_116044, TRAVEDRAFT_156755.
- alpha-D-Glucose <=> Dextrin. Dextrin + H2O <=> D-Glucose + Dextrin (R01791, EC 3.2.1.3). Catalysed by glucoamylase: TRAVEDRAFT_28580, TRAVEDRAFT_37357, TRAVEDRAFT_54963.
- CMP <=> Cytidine. CMP + H2O <=> Cytidine + Orthophosphate (R00511, EC 3.1.3.5). Catalysed by 5'-nucleotidase: TRAVEDRAFT_165543; 5'/3'-nucleotidase: TRAVEDRAFT_165641, TRAVEDRAFT_59656.
- Cytidine <=> Uridine. Cytidine + H2O <=> Uridine + Ammonia (R01878, EC 3.5.4.5). Catalysed by cytidine deaminase: TRAVEDRAFT_170061.
- Uracil <=> Cytosine. Cytosine + H2O <=> Uracil + Ammonia (R00974, EC 3.5.4.1). Catalysed by cytosine/creatinine deaminase: TRAVEDRAFT_140806.
- Uracil <=> Pseudouridine 5'-phosphate. Uracil + D-Ribose 5-phosphate <=> Pseudouridine 5'-phosphate + H2O (R01055, EC 4.2.1.70). Catalysed by pseudouridylate synthase / pseudouridine kinase: TRAVEDRAFT_41999.
- CMP <=> Cytidine. ATP + Cytidine <=> ADP + CMP (R00513, EC 2.7.1.48). Catalysed by uridine kinase: TRAVEDRAFT_169258.
- CMP <=> Cytidine. UTP + Cytidine <=> UDP + CMP (R00516). Catalysed by uridine kinase: TRAVEDRAFT_169258.
- CMP <=> Cytidine. GTP + Cytidine <=> GDP + CMP (R00517, EC 2.7.1.48). Catalysed by uridine kinase: TRAVEDRAFT_169258.
- CMP <=> Cytidine. dATP + Cytidine <=> dADP + CMP (R01548). Catalysed by uridine kinase: TRAVEDRAFT_169258.
- CMP <=> Cytidine. dGTP + Cytidine <=> dGDP + CMP (R02091). Catalysed by uridine kinase: TRAVEDRAFT_169258.
- CMP <=> Cytidine. dCTP + Cytidine <=> dCDP + CMP (R02371). Catalysed by uridine kinase: TRAVEDRAFT_169258.
- CMP <=> Cytidine. dUTP + Cytidine <=> dUDP + CMP (R02372). Catalysed by uridine kinase: TRAVEDRAFT_169258.
- CTP <=> CDP. CTP + H2O <=> CDP + Orthophosphate (R00569, EC 3.6.1.5). Catalysed by Golgi apyrase: TRAVEDRAFT_145439.
- CDP <=> CMP. ATP + CMP <=> ADP + CDP (R00512, EC 2.7.4.14). Catalysed by UMP-CMP kinase: TRAVEDRAFT_120740.
- CDP <=> CMP. CDP + H2O <=> CMP + Orthophosphate (R00514, EC 3.6.1.5). Catalysed by Golgi apyrase: TRAVEDRAFT_145439.
- UTP <=> UDP. UTP + H2O <=> UDP + Orthophosphate (R00159, EC 3.6.1.5). Catalysed by Golgi apyrase: TRAVEDRAFT_145439.
- dUMP <=> dCMP. dCMP + H2O <=> dUMP + Ammonia (R01663, EC 3.5.4.12). Catalysed by dCMP deaminase: TRAVEDRAFT_109657.
- D-Proline <=> 1-Pyrroline-2-carboxylate. D-Proline + Oxygen <=> 1-Pyrroline-2-carboxylate + Hydrogen peroxide (R02894, EC 1.4.3.3). Catalysed by D-amino-acid oxidase: TRAVEDRAFT_138608, TRAVEDRAFT_51132, TRAVEDRAFT_65970, TRAVEDRAFT_91618.
- Cadaverine <=> 5-Aminopentanal. Cadaverine + H2O + Oxygen <=> 5-Aminopentanal + Ammonia + Hydrogen peroxide (R06740, EC 1.4.3.21). Catalysed by primary-amine oxidase: TRAVEDRAFT_155351, TRAVEDRAFT_171833.
- D-Serine <=> Pyruvate. D-Serine <=> Pyruvate + Ammonia (R00221, EC 4.3.1.18). Catalysed by D-serine ammonia-lyase: TRAVEDRAFT_68383.
- L-Serine <=> Dehydroalanine. L-Serine <=> Dehydroalanine + H2O (R00590, EC 4.3.1.17). Catalysed by L-serine/L-threonine ammonia-lyase: TRAVEDRAFT_120300, TRAVEDRAFT_36244.
- L-Serine <=> L-Cysteine. L-Serine + Hydrogen sulfide <=> L-Cysteine + H2O (R00891, EC 4.2.1.22). Catalysed by cystathionine beta-synthase: TRAVEDRAFT_124382.
- L-Serine <=> 5,10-Methylenetetrahydromethanopterin. L-Serine + 5,6,7,8-Tetrahydromethanopterin <=> 5,10-Methylenetetrahydromethanopterin + Glycine + H2O (R09099, EC 2.1.2.1). Catalysed by glycine hydroxymethyltransferase: TRAVEDRAFT_157272.
- UDP-N-acetyl-alpha-D-glucosamine <=> Chitin. UDP-N-acetyl-alpha-D-glucosamine + Chitin <=> UDP + Chitin (R02335, EC 2.4.1.16). Catalysed by chitin synthase: TRAVEDRAFT_157590, TRAVEDRAFT_162667, TRAVEDRAFT_27115, TRAVEDRAFT_31534, TRAVEDRAFT_69433.
- Chitin <=> N-Acetyl-D-glucosamine. Chitin + H2O <=> N-Acetyl-D-glucosamine + Chitin (R01206, EC 3.2.1.14). Catalysed by chitinase: TRAVEDRAFT_158931, TRAVEDRAFT_73594.
- Chitin <=> Chitobiose. Chitin + H2O <=> Chitobiose + Chitin (R02334, EC 3.2.1.14). Catalysed by chitinase: TRAVEDRAFT_158931, TRAVEDRAFT_73594.
- Chitobiose <=> N-Acetyl-D-glucosamine. Chitobiose + H2O <=> 2 N-Acetyl-D-glucosamine (R00022, EC 3.2.1.52). Catalysed by beta-N-acetylhexosaminidase: TRAVEDRAFT_127375; hexosaminidase: TRAVEDRAFT_175547, TRAVEDRAFT_60488.
- Uroporphyrinogen I <=> Coproporphyrinogen I. Uroporphyrinogen I <=> Coproporphyrinogen I + 4 CO2 (R04972, EC 4.1.1.37). Catalysed by uroporphyrinogen decarboxylase: TRAVEDRAFT_163388.
- Heme <=> Cytochrome c. Cytochrome c <=> Apocytochrome c + Heme (R02480, EC 4.4.1.17). Catalysed by cytochrome c heme-lyase: TRAVEDRAFT_64986.
- Heme <=> Heme O. Heme + H2O + trans,trans-Farnesyl diphosphate <=> Heme O + Diphosphate (R07411, EC 2.5.1.141). Catalysed by heme o synthase: TRAVEDRAFT_29755.
- Heme O <=> Heme A. Heme O + H2O + 2 Acceptor <=> Heme A + 2 Reduced acceptor (R07412, EC 1.17.99.9). Catalysed by heme a synthase: TRAVEDRAFT_27286.
- alpha-D-Ribose 1-phosphate <=> D-Ribose 5-phosphate (R01057, EC 5.4.2.2). Catalysed by phosphoglucomutase: TRAVEDRAFT_157183.
- UMP <=> Uridine. UMP + H2O <=> Uridine + Orthophosphate (R00963, EC 3.1.3.5). Catalysed by 5'-nucleotidase: TRAVEDRAFT_165543; 5'/3'-nucleotidase: TRAVEDRAFT_165641, TRAVEDRAFT_59656.
- UMP <=> Uracil. UMP + Diphosphate <=> Uracil + 5-Phospho-alpha-D-ribose 1-diphosphate (R00966, EC 2.4.2.9). Catalysed by uracil phosphoribosyltransferase: TRAVEDRAFT_144749, TRAVEDRAFT_162714.
- UMP <=> Uridine. UTP + Uridine <=> UDP + UMP (R00967). Catalysed by uridine kinase: TRAVEDRAFT_169258.
- UMP <=> Uridine. GTP + Uridine <=> GDP + UMP (R00968, EC 2.7.1.48). Catalysed by uridine kinase: TRAVEDRAFT_169258.
- UMP <=> Uridine. ITP + Uridine <=> IDP + UMP (R00970). Catalysed by uridine kinase: TRAVEDRAFT_169258.
- UMP <=> Uridine. dGTP + Uridine <=> dGDP + UMP (R01880). Catalysed by uridine kinase: TRAVEDRAFT_169258.
- UMP <=> Uridine. dTTP + Uridine <=> dTDP + UMP (R02097). Catalysed by uridine kinase: TRAVEDRAFT_169258.
- UMP <=> Uridine. dCTP + Uridine <=> dCDP + UMP (R02327). Catalysed by uridine kinase: TRAVEDRAFT_169258.
- UMP <=> Uridine. dUTP + Uridine <=> dUDP + UMP (R02332). Catalysed by uridine kinase: TRAVEDRAFT_169258.
- Riboflavin <=> FMN. FMN + H2O <=> Riboflavin + Orthophosphate (R00548, EC 3.1.3.2). Catalysed by acid phosphatase: TRAVEDRAFT_126663, TRAVEDRAFT_152363, TRAVEDRAFT_38763; low molecular weight phosphotyrosine protein phosphatase: TRAVEDRAFT_41775.
- Thiamin diphosphate <=> Thiamin triphosphate. Thiamin diphosphate + ADP <=> Thiamin triphosphate + AMP (R11319, EC 2.7.4.3). Catalysed by adenylate kinase: TRAVEDRAFT_146611.
- 1-Phosphatidyl-D-myo-inositol <=> Inositol 1-phosphate. 1-Phosphatidyl-D-myo-inositol + H2O <=> Inositol 1-phosphate + 1,2-Diacyl-sn-glycerol (R03332, EC 3.1.4.11). Catalysed by phosphatidylinositol phospholipase C, delta: TRAVEDRAFT_136210.
- 1-Phosphatidyl-D-myo-inositol <=> 1-Phosphatidyl-1D-myo-inositol 3-phosphate. ATP + 1-Phosphatidyl-D-myo-inositol <=> ADP + 1-Phosphatidyl-1D-myo-inositol 3-phosphate (R03362, EC 2.7.1.137). Catalysed by phosphatidylinositol 3-kinase: TRAVEDRAFT_48802.
